bin40.fa_assembly.RAST.mdl (vicru93/Community-scale-metabolic-modelling-in-AD): One carbon pool by folate
Organism: an organism or community that the file does not name
7 reactions and 5 genes.
The model file names no subsystems; reactions are grouped by the subsystem or pathway that their identifiers have in BiGG, VMH, KEGG or MetaCyc, so a group may be only a fragment of its pathway.

1. 5,10-methylenetetrahydrofolate:NADP+ oxidoreductase, EC 1.5.1.5
   NADP + 5-10-Methylenetetrahydrofolate <=> NADPH + 5-10-Methenyltetrahydrofolate  (cytosol)
   Genes: bin40.fa_assembly.RAST.CDS.20

2. 5,10-Methenyltetrahydrofolate 5-hydrolase(decyclizing), EC 3.5.4.9
   H2O + 5-10-Methenyltetrahydrofolate <=> H+ + 10-Formyltetrahydrofolate  (cytosol)
   Genes: bin40.fa_assembly.RAST.CDS.20

3. S-Aminomethyldihydrolipoylprotein:(6S)-tetrahydrofolate aminomethyltransferase (ammonia-forming), EC 2.1.2.10
   H2O + 5-10-Methenyltetrahydrofolate <=> H+ + 5-Formyltetrahydrofolate  (cytosol)
   Genes: bin40.fa_assembly.RAST.CDS.914_mRNA and bin40.fa_assembly.RAST.CDS.914

4. 5-methyltetrahydrofolate:NADP+ oxidoreductase, EC 1.5.1.20
   NADPH + H+ + 5-10-Methylenetetrahydrofolate => NADP + 5-Methyltetrahydrofolate  (cytosol)

5. Dihydrofolate:NADP+ oxidoreductase, EC 1.5.1.3
   Folate + NADPH + H+ => NADP + Dihydrofolate  (cytosol)

6. 5,6,7,8-Tetrahydrofolate:NADP+ oxidoreductase, EC 1.5.1.3
   NADPH + H+ + Dihydrofolate => NADP + Tetrahydrofolate  (cytosol)

7. Formate:tetrahydrofolate ligase (ADP-forming), EC 6.3.4.3
   ATP + Formate + Tetrahydrofolate => ADP + Phosphate + 10-Formyltetrahydrofolate  (cytosol)
   Genes: bin40.fa_assembly.RAST.CDS.436 and bin40.fa_assembly.RAST.CDS.436_mRNA

Genes: bin40.fa_assembly.RAST.CDS.20, bin40.fa_assembly.RAST.CDS.436, bin40.fa_assembly.RAST.CDS.436_mRNA, bin40.fa_assembly.RAST.CDS.914_mRNA, bin40.fa_assembly.RAST.CDS.914